One subsystem of 29522.32 (emmamglass/ProbioticsAndWomensHealth), a genome-scale metabolic model of Brachyspira aalborgi: 16 reactions and 12 genes.
The model file names no subsystems; reactions are grouped by the subsystem or pathway that their identifiers have in BiGG, VMH, KEGG or MetaCyc, so a group may be only a fragment of its pathway.
Identifiers like bhy:BHWA1_02280 are KEGG genes, often of other species, which seem to stand in for this genome's matching genes.

1. 5-Formyltetrahydrofolate Cyclo-Ligase, EC 6.3.3.2
   5-Formyltetrahydrofolate + ATP -> ADP + Phosphate + 5-10-Methenyltetrahydrofolate  (cytosol)
   Genes: bhy:BHWA1_02280

2. N2-Formyl-N1-(5-phospho-D-ribosyl)glycinamide formyltransferase, EC 2.1.2.2
   N-Formyl-GAR + 2 H+ + Tetrahydrofolate <-> 5-10-Methenyltetrahydrofolate + GAR + H2O  (cytosol)
   Genes: cpro:CPRO_23510

3. 5-Formiminotetrahydrofolate ammonia-lyase (cyclizing), EC 4.3.1.4
   5-Formiminotetrahydrofolate + 2 H+ <-> NH3 + 5-10-Methenyltetrahydrofolate  (cytosol)
   Genes: caby:Cabys_2265

4. Methenyltetrahydrofolate Cyclohydrolase, EC 3.5.4.9
   H+ + 10-Formyltetrahydrofolate <-> H2O + 5-10-Methenyltetrahydrofolate  (cytosol)
   Genes: bhy:BHWA1_01765

5. Methylenetetrahydrofolate Dehydrogenase (Nadp+), EC 1.5.1.5
   NADPH + 5-10-Methenyltetrahydrofolate <-> NADP + 5-10-Methylenetetrahydrofolate  (cytosol)
   Genes: bhy:BHWA1_01765

6. 5-Methyltetrahydrofolate:Nad+ Oxidoreductase, EC 1.5.1.20
   5-10-Methylenetetrahydrofolate + NADH + H+ <-> 5-Methyltetrahydrofolate + NAD  (cytosol)
   Genes: bbar:RHAL1_02630 or amol:AMOL_2477

7. 5,10-methylenetetrahydrofolate reductase (FADH)-(NADP), EC 1.5.1.20
   NADPH + H+ + 5-10-Methylenetetrahydrofolate <-> NADP + 5-Methyltetrahydrofolate  (cytosol)
   Genes: bbar:RHAL1_02630 or amol:AMOL_2477

8. 5-Formyltetrahydrofolate:L-glutamate N-formiminotransferase, EC 2.1.2.5
   L-Glutamate + 5-Formyltetrahydrofolate -> N-Formyl-L-glutamate + H+ + Tetrahydrofolate  (cytosol)
   Genes: caby:Cabys_2265

9. 5,6,7,8-Tetrahydrofolate:Nadp+ Oxidoreductase, EC 1.5.1.3
   Folate + 2 NADPH + 2 H+ <-> Tetrahydrofolate + 2 NADP  (cytosol)
   Genes: bip:Bint_1732 or bhy:BHWA1_00172

10. 5,6,7,8-tetrahydrofolate:NADP+ oxidoreductase, EC 1.5.1.3
   NADP + Tetrahydrofolate <-> NADPH + H+ + Dihydrofolate  (cytosol)
   Genes: bip:Bint_1732 or bhy:BHWA1_00172

11. Dihydrofolate:NAD+ oxidoreductase, EC 1.5.1.3
   Dihydrofolate + NAD <-> NADH + H+ + Folate  (cytosol)
   Genes: bip:Bint_1732 or bhy:BHWA1_00172

12. 5,6,7,8-Tetrahydrofolate:NAD+ oxidoreductase, EC 1.5.1.3
   2 NAD + Tetrahydrofolate <-> 2 NADH + 2 H+ + Folate  (cytosol)
   Genes: bip:Bint_1732 or bhy:BHWA1_00172

13. Dihydrofolate:NADP+ oxidoreductase, EC 1.5.1.3
   NADP + Dihydrofolate <-> NADPH + H+ + Folate  (cytosol)
   Genes: bip:Bint_1732 or bhy:BHWA1_00172

14. 5,6,7,8-Tetrahydrofolate:NAD+ oxidoreductase, EC 1.5.1.3
   NADH + H+ + Dihydrofolate <-> NAD + Tetrahydrofolate  (cytosol)
   Genes: bip:Bint_1732 or bhy:BHWA1_00172

15. Formate--Tetrahydrofolate Ligase, EC 6.3.4.3
   ATP + Formate + Tetrahydrofolate <-> ADP + Phosphate + 10-Formyltetrahydrofolate  (cytosol)
   Genes: bpw:WESB_0530

16. 10-Formyltetrahydrofolate:L-methionyl-tRNA N-formyltransferase, EC 2.1.2.9
   L-Methionyl-tRNA + 10-Formyltetrahydrofolate <-> N-Formylmethionyl-tRNA + H+ + Tetrahydrofolate  (cytosol)
   Genes: srg:XF24_00311 or tmr:Tmar_0918 or bpj:B2904_orf485

Genes: bip:Bint_1732, bhy:BHWA1_00172, cpro:CPRO_23510, bbar:RHAL1_02630, amol:AMOL_2477, bhy:BHWA1_02280, bpw:WESB_0530, srg:XF24_00311, tmr:Tmar_0918, bpj:B2904_orf485, caby:Cabys_2265, bhy:BHWA1_01765

Subsystem: One carbon pool by folate